Male whole body metabolic reconstruction, Harvetta. (Digital-Metabolic-Twin-Centre/gpuGEM): O-glycan metabolism (part 1 of 2)
Organism: Homo sapiens
155 reactions and 23 genes.

reaction | equation | compartment | EC | gene rule | PMID
Colon_GALNTg: "Galnac Transferase, Golgi Apparatus" | Uridine diphosphate-N-acetylgalactosamine + Protein-Linked Serine Or Threonine Residue (O-Glycosylation Site) => Hydrogen Ion + Uridine 5'-diphosphate + Tn Antigen | Golgi apparatus | - | GALNT8 or GALNT12 or GALNT1 or GALNT9 or GALNT4 or GALNT10 or GALNT13 or GALNT6 or GALNT15 or GALNT5 or GALNT10 or GALNT2 or GALNT7 or GALNT8 or GALNT14 or GALNT11 or GALNT3 | -
Colon_CORE3GTg: "Core 3 Beta-GlcNac-Transferase, Golgi Apparatus" | Uridine diphosphate-N-acetylglucosamine + Tn Antigen => Hydrogen Ion + Uridine 5'-diphosphate + Core 3 | Golgi apparatus | 2.4.1.147 | B3GNT6 | -
Colon_CORE4GTg: "Core 4 Beta6-Galnac-Transferase, Golgi Apparatus" | Uridine diphosphate-N-acetylglucosamine + Core 3 => Hydrogen Ion + Uridine 5'-diphosphate + Core 4 | Golgi apparatus | 2.4.1.148 | GCNT3 | -
Colon_CORE5GTg: "Core 5 Alpha-Galnac-Transferase, Golgi Apparatus" | Uridine diphosphate-N-acetylgalactosamine + Tn Antigen => Hydrogen Ion + Uridine 5'-diphosphate + Core 5 | Golgi apparatus | - | - | -
Colon_CORE6GTg: "Core 6 Beta-GlcNac-Transferase A, Golgi Apparatus" | Uridine diphosphate-N-acetylglucosamine + Tn Antigen => Hydrogen Ion + Uridine 5'-diphosphate + Core 6 | Golgi apparatus | - | GCNT1 | -
Colon_N4Tg: "N-Acetylgalactosamine 4-Beta-Galactosyltransferase, Golgi Apparatus" | Uridine diphosphategalactose + Core 6 => Hydrogen Ion + Uridine 5'-diphosphate + F1Alpha | Golgi apparatus | - | - | -
Colon_CORE7GTg: "Core 7 Alpha-Galnac-Transferase, Golgi Apparatus" | Uridine diphosphate-N-acetylgalactosamine + Tn Antigen => Hydrogen Ion + Uridine 5'-diphosphate + Core 7 | Golgi apparatus | - | - | -
Colon_CORE8GTg: "N-Acetylgalactosamine 3-Alpha-Galactosyltransferase, Golgi Apparatus" | Uridine diphosphategalactose + Tn Antigen => Hydrogen Ion + Uridine 5'-diphosphate + Core 8 | Golgi apparatus | - | - | -
Colon_N3Tg: "N-Acetylgalactosamine 3-Beta-Galactosyltransferase, Golgi Apparatus" | Uridine diphosphategalactose + Tn Antigen => Hydrogen Ion + Uridine 5'-diphosphate + T-Antigen (Core 1) | Golgi apparatus | 2.4.1.122 | C1GALT1 | -
Colon_A4GNT1g: "Alpha 1, 4-N-Acetylglucosaminyltransferase, Golgi Apparatus" | T-Antigen (Core 1) + Uridine diphosphate-N-acetylglucosamine => Hydrogen Ion + Uridine 5'-diphosphate + "GlcNac-Alpha-1,4-Core 1" | Golgi apparatus | - | A4GNT | -
Colon_CORE2GTg: "Core 2 Acetylglucosaminyltransferase, Golgi Apparatus" | T-Antigen (Core 1) + Uridine diphosphate-N-acetylglucosamine => Hydrogen Ion + Uridine 5'-diphosphate + Core 2 | Golgi apparatus | 2.4.1.102 | GCNT3 or GCNT1 or GCNT4 | -
Colon_A4GNT2g: "Alpha 1, 4-N-Acetylglucosaminyltransferase, Golgi Apparatus" | Uridine diphosphate-N-acetylglucosamine + Core 2 => Hydrogen Ion + Uridine 5'-diphosphate + "GlcNac-Alpha-1,4-Core 2" | Golgi apparatus | - | A4GNT | -
Colon_S23Tg: "Beta-Galactoside Alpha-2, 3-Sialyltransferase (T Antigen)" | T-Antigen (Core 1) + Cytidine monophosphate N-acetylneuraminic acid => Hydrogen Ion + Cytidine monophosphate + Sialyl-T Antigen | Golgi apparatus | - | ST3GAL1 or ST3GAL1 | -
Colon_NS26T2g: "Alpha-N-Acetylgalactosaminide Alpha-2, 6-Sialyltransferase" | Cytidine monophosphate N-acetylneuraminic acid + Sialyl-T Antigen => Hydrogen Ion + Cytidine monophosphate + Disialyl-T Antigen | Golgi apparatus | - | ST6GALNAC1 | -
Colon_NS26Tg: "Alpha-N-Acetylgalactosaminide Alpha-2, 6-Sialyltransferase" | Cytidine monophosphate N-acetylneuraminic acid + Tn Antigen => Hydrogen Ion + Cytidine monophosphate + Sialyl-Tn Antigen | Golgi apparatus | 2.4.99.3 | ST6GALNAC1 | -
Liver_GALNTg: "Galnac Transferase, Golgi Apparatus" | Uridine diphosphate-N-acetylgalactosamine + Protein-Linked Serine Or Threonine Residue (O-Glycosylation Site) => Hydrogen Ion + Uridine 5'-diphosphate + Tn Antigen | Golgi apparatus | - | GALNT8 or GALNT12 or GALNT1 or GALNT9 or GALNT4 or GALNT10 or GALNT13 or GALNT6 or GALNT15 or GALNT5 or GALNT10 or GALNT2 or GALNT7 or GALNT8 or GALNT14 or GALNT11 or GALNT3 | -
Liver_CORE3GTg: "Core 3 Beta-GlcNac-Transferase, Golgi Apparatus" | Uridine diphosphate-N-acetylglucosamine + Tn Antigen => Hydrogen Ion + Uridine 5'-diphosphate + Core 3 | Golgi apparatus | 2.4.1.147 | B3GNT6 | -
Liver_CORE4GTg: "Core 4 Beta6-Galnac-Transferase, Golgi Apparatus" | Uridine diphosphate-N-acetylglucosamine + Core 3 => Hydrogen Ion + Uridine 5'-diphosphate + Core 4 | Golgi apparatus | 2.4.1.148 | GCNT3 | -
Liver_N3Tg: "N-Acetylgalactosamine 3-Beta-Galactosyltransferase, Golgi Apparatus" | Uridine diphosphategalactose + Tn Antigen => Hydrogen Ion + Uridine 5'-diphosphate + T-Antigen (Core 1) | Golgi apparatus | 2.4.1.122 | C1GALT1 | -
Liver_A4GNT1g: "Alpha 1, 4-N-Acetylglucosaminyltransferase, Golgi Apparatus" | T-Antigen (Core 1) + Uridine diphosphate-N-acetylglucosamine => Hydrogen Ion + Uridine 5'-diphosphate + "GlcNac-Alpha-1,4-Core 1" | Golgi apparatus | - | A4GNT | -
Liver_CORE2GTg: "Core 2 Acetylglucosaminyltransferase, Golgi Apparatus" | T-Antigen (Core 1) + Uridine diphosphate-N-acetylglucosamine => Hydrogen Ion + Uridine 5'-diphosphate + Core 2 | Golgi apparatus | 2.4.1.102 | GCNT3 or GCNT1 or GCNT4 | -
Liver_A4GNT2g: "Alpha 1, 4-N-Acetylglucosaminyltransferase, Golgi Apparatus" | Uridine diphosphate-N-acetylglucosamine + Core 2 => Hydrogen Ion + Uridine 5'-diphosphate + "GlcNac-Alpha-1,4-Core 2" | Golgi apparatus | - | A4GNT | -
Gall_GALNTg: "Galnac Transferase, Golgi Apparatus" | Uridine diphosphate-N-acetylgalactosamine + Protein-Linked Serine Or Threonine Residue (O-Glycosylation Site) => Hydrogen Ion + Uridine 5'-diphosphate + Tn Antigen | Golgi apparatus | - | GALNT8 or GALNT12 or GALNT1 or GALNT9 or GALNT4 or GALNT10 or GALNT13 or GALNT6 or GALNT15 or GALNT5 or GALNT10 or GALNT2 or GALNT7 or GALNT8 or GALNT14 or GALNT11 or GALNT3 | -
Gall_N3Tg: "N-Acetylgalactosamine 3-Beta-Galactosyltransferase, Golgi Apparatus" | Uridine diphosphategalactose + Tn Antigen => Hydrogen Ion + Uridine 5'-diphosphate + T-Antigen (Core 1) | Golgi apparatus | 2.4.1.122 | C1GALT1 | -
Gall_CORE2GTg: "Core 2 Acetylglucosaminyltransferase, Golgi Apparatus" | T-Antigen (Core 1) + Uridine diphosphate-N-acetylglucosamine => Hydrogen Ion + Uridine 5'-diphosphate + Core 2 | Golgi apparatus | 2.4.1.102 | GCNT3 or GCNT1 or GCNT4 | -
Gall_A4GNT2g: "Alpha 1, 4-N-Acetylglucosaminyltransferase, Golgi Apparatus" | Uridine diphosphate-N-acetylglucosamine + Core 2 => Hydrogen Ion + Uridine 5'-diphosphate + "GlcNac-Alpha-1,4-Core 2" | Golgi apparatus | - | A4GNT | -
Gall_NS26Tg: "Alpha-N-Acetylgalactosaminide Alpha-2, 6-Sialyltransferase" | Cytidine monophosphate N-acetylneuraminic acid + Tn Antigen => Hydrogen Ion + Cytidine monophosphate + Sialyl-Tn Antigen | Golgi apparatus | 2.4.99.3 | ST6GALNAC1 | -
Pancreas_GALNTg: "Galnac Transferase, Golgi Apparatus" | Uridine diphosphate-N-acetylgalactosamine + Protein-Linked Serine Or Threonine Residue (O-Glycosylation Site) => Hydrogen Ion + Uridine 5'-diphosphate + Tn Antigen | Golgi apparatus | - | GALNT8 or GALNT12 or GALNT1 or GALNT9 or GALNT4 or GALNT10 or GALNT13 or GALNT6 or GALNT15 or GALNT5 or GALNT10 or GALNT2 or GALNT7 or GALNT8 or GALNT14 or GALNT11 or GALNT3 | -
Pancreas_CORE3GTg: "Core 3 Beta-GlcNac-Transferase, Golgi Apparatus" | Uridine diphosphate-N-acetylglucosamine + Tn Antigen => Hydrogen Ion + Uridine 5'-diphosphate + Core 3 | Golgi apparatus | 2.4.1.147 | B3GNT6 | -
Pancreas_CORE4GTg: "Core 4 Beta6-Galnac-Transferase, Golgi Apparatus" | Uridine diphosphate-N-acetylglucosamine + Core 3 => Hydrogen Ion + Uridine 5'-diphosphate + Core 4 | Golgi apparatus | 2.4.1.148 | GCNT3 | -
Pancreas_CORE5GTg: "Core 5 Alpha-Galnac-Transferase, Golgi Apparatus" | Uridine diphosphate-N-acetylgalactosamine + Tn Antigen => Hydrogen Ion + Uridine 5'-diphosphate + Core 5 | Golgi apparatus | - | - | -
Pancreas_CORE7GTg: "Core 7 Alpha-Galnac-Transferase, Golgi Apparatus" | Uridine diphosphate-N-acetylgalactosamine + Tn Antigen => Hydrogen Ion + Uridine 5'-diphosphate + Core 7 | Golgi apparatus | - | - | -
Pancreas_CORE8GTg: "N-Acetylgalactosamine 3-Alpha-Galactosyltransferase, Golgi Apparatus" | Uridine diphosphategalactose + Tn Antigen => Hydrogen Ion + Uridine 5'-diphosphate + Core 8 | Golgi apparatus | - | - | -
Pancreas_N3Tg: "N-Acetylgalactosamine 3-Beta-Galactosyltransferase, Golgi Apparatus" | Uridine diphosphategalactose + Tn Antigen => Hydrogen Ion + Uridine 5'-diphosphate + T-Antigen (Core 1) | Golgi apparatus | 2.4.1.122 | C1GALT1 | -
Pancreas_CORE2GTg: "Core 2 Acetylglucosaminyltransferase, Golgi Apparatus" | T-Antigen (Core 1) + Uridine diphosphate-N-acetylglucosamine => Hydrogen Ion + Uridine 5'-diphosphate + Core 2 | Golgi apparatus | 2.4.1.102 | GCNT3 or GCNT1 or GCNT4 | -
Pancreas_S23Tg: "Beta-Galactoside Alpha-2, 3-Sialyltransferase (T Antigen)" | T-Antigen (Core 1) + Cytidine monophosphate N-acetylneuraminic acid => Hydrogen Ion + Cytidine monophosphate + Sialyl-T Antigen | Golgi apparatus | - | ST3GAL1 or ST3GAL1 | -
Pancreas_NS26T2g: "Alpha-N-Acetylgalactosaminide Alpha-2, 6-Sialyltransferase" | Cytidine monophosphate N-acetylneuraminic acid + Sialyl-T Antigen => Hydrogen Ion + Cytidine monophosphate + Disialyl-T Antigen | Golgi apparatus | - | ST6GALNAC1 | -
Pancreas_NS26Tg: "Alpha-N-Acetylgalactosaminide Alpha-2, 6-Sialyltransferase" | Cytidine monophosphate N-acetylneuraminic acid + Tn Antigen => Hydrogen Ion + Cytidine monophosphate + Sialyl-Tn Antigen | Golgi apparatus | 2.4.99.3 | ST6GALNAC1 | -
Kidney_GALNTg: "Galnac Transferase, Golgi Apparatus" | Uridine diphosphate-N-acetylgalactosamine + Protein-Linked Serine Or Threonine Residue (O-Glycosylation Site) => Hydrogen Ion + Uridine 5'-diphosphate + Tn Antigen | Golgi apparatus | - | GALNT8 or GALNT12 or GALNT1 or GALNT9 or GALNT4 or GALNT10 or GALNT13 or GALNT6 or GALNT15 or GALNT5 or GALNT10 or GALNT2 or GALNT7 or GALNT8 or GALNT14 or GALNT11 or GALNT3 | -
Kidney_CORE3GTg: "Core 3 Beta-GlcNac-Transferase, Golgi Apparatus" | Uridine diphosphate-N-acetylglucosamine + Tn Antigen => Hydrogen Ion + Uridine 5'-diphosphate + Core 3 | Golgi apparatus | 2.4.1.147 | B3GNT6 | -
Kidney_CORE4GTg: "Core 4 Beta6-Galnac-Transferase, Golgi Apparatus" | Uridine diphosphate-N-acetylglucosamine + Core 3 => Hydrogen Ion + Uridine 5'-diphosphate + Core 4 | Golgi apparatus | 2.4.1.148 | GCNT3 | -
Kidney_CORE6GTg: "Core 6 Beta-GlcNac-Transferase A, Golgi Apparatus" | Uridine diphosphate-N-acetylglucosamine + Tn Antigen => Hydrogen Ion + Uridine 5'-diphosphate + Core 6 | Golgi apparatus | - | GCNT1 | -
Kidney_N4Tg: "N-Acetylgalactosamine 4-Beta-Galactosyltransferase, Golgi Apparatus" | Uridine diphosphategalactose + Core 6 => Hydrogen Ion + Uridine 5'-diphosphate + F1Alpha | Golgi apparatus | - | - | -
Kidney_N3Tg: "N-Acetylgalactosamine 3-Beta-Galactosyltransferase, Golgi Apparatus" | Uridine diphosphategalactose + Tn Antigen => Hydrogen Ion + Uridine 5'-diphosphate + T-Antigen (Core 1) | Golgi apparatus | 2.4.1.122 | C1GALT1 | -
Kidney_A4GNT1g: "Alpha 1, 4-N-Acetylglucosaminyltransferase, Golgi Apparatus" | T-Antigen (Core 1) + Uridine diphosphate-N-acetylglucosamine => Hydrogen Ion + Uridine 5'-diphosphate + "GlcNac-Alpha-1,4-Core 1" | Golgi apparatus | - | A4GNT | -
Kidney_NS26Tg: "Alpha-N-Acetylgalactosaminide Alpha-2, 6-Sialyltransferase" | Cytidine monophosphate N-acetylneuraminic acid + Tn Antigen => Hydrogen Ion + Cytidine monophosphate + Sialyl-Tn Antigen | Golgi apparatus | 2.4.99.3 | ST6GALNAC1 | -
Spleen_GALNTg: "Galnac Transferase, Golgi Apparatus" | Uridine diphosphate-N-acetylgalactosamine + Protein-Linked Serine Or Threonine Residue (O-Glycosylation Site) => Hydrogen Ion + Uridine 5'-diphosphate + Tn Antigen | Golgi apparatus | - | GALNT8 or GALNT12 or GALNT1 or GALNT9 or GALNT4 or GALNT10 or GALNT13 or GALNT6 or GALNT15 or GALNT5 or GALNT10 or GALNT2 or GALNT7 or GALNT8 or GALNT14 or GALNT11 or GALNT3 | -
Spleen_N3Tg: "N-Acetylgalactosamine 3-Beta-Galactosyltransferase, Golgi Apparatus" | Uridine diphosphategalactose + Tn Antigen => Hydrogen Ion + Uridine 5'-diphosphate + T-Antigen (Core 1) | Golgi apparatus | 2.4.1.122 | C1GALT1 | -
Spleen_CORE2GTg: "Core 2 Acetylglucosaminyltransferase, Golgi Apparatus" | T-Antigen (Core 1) + Uridine diphosphate-N-acetylglucosamine => Hydrogen Ion + Uridine 5'-diphosphate + Core 2 | Golgi apparatus | 2.4.1.102 | GCNT3 or GCNT1 or GCNT4 | -
Spleen_S23Tg: "Beta-Galactoside Alpha-2, 3-Sialyltransferase (T Antigen)" | T-Antigen (Core 1) + Cytidine monophosphate N-acetylneuraminic acid => Hydrogen Ion + Cytidine monophosphate + Sialyl-T Antigen | Golgi apparatus | - | ST3GAL1 or ST3GAL1 | -
Spleen_NS26T2g: "Alpha-N-Acetylgalactosaminide Alpha-2, 6-Sialyltransferase" | Cytidine monophosphate N-acetylneuraminic acid + Sialyl-T Antigen => Hydrogen Ion + Cytidine monophosphate + Disialyl-T Antigen | Golgi apparatus | - | ST6GALNAC1 | -
Spleen_NS26Tg: "Alpha-N-Acetylgalactosaminide Alpha-2, 6-Sialyltransferase" | Cytidine monophosphate N-acetylneuraminic acid + Tn Antigen => Hydrogen Ion + Cytidine monophosphate + Sialyl-Tn Antigen | Golgi apparatus | 2.4.99.3 | ST6GALNAC1 | -
Brain_GALNTg: "Galnac Transferase, Golgi Apparatus" | Uridine diphosphate-N-acetylgalactosamine + Protein-Linked Serine Or Threonine Residue (O-Glycosylation Site) => Hydrogen Ion + Uridine 5'-diphosphate + Tn Antigen | Golgi apparatus | - | GALNT8 or GALNT12 or GALNT1 or GALNT9 or GALNT4 or GALNT10 or GALNT13 or GALNT6 or GALNT15 or GALNT5 or GALNT10 or GALNT2 or GALNT7 or GALNT8 or GALNT14 or GALNT11 or GALNT3 | -
Brain_N3Tg: "N-Acetylgalactosamine 3-Beta-Galactosyltransferase, Golgi Apparatus" | Uridine diphosphategalactose + Tn Antigen => Hydrogen Ion + Uridine 5'-diphosphate + T-Antigen (Core 1) | Golgi apparatus | 2.4.1.122 | C1GALT1 | -
Brain_CORE2GTg: "Core 2 Acetylglucosaminyltransferase, Golgi Apparatus" | T-Antigen (Core 1) + Uridine diphosphate-N-acetylglucosamine => Hydrogen Ion + Uridine 5'-diphosphate + Core 2 | Golgi apparatus | 2.4.1.102 | GCNT3 or GCNT1 or GCNT4 | -
Brain_A4GNT2g: "Alpha 1, 4-N-Acetylglucosaminyltransferase, Golgi Apparatus" | Uridine diphosphate-N-acetylglucosamine + Core 2 => Hydrogen Ion + Uridine 5'-diphosphate + "GlcNac-Alpha-1,4-Core 2" | Golgi apparatus | - | A4GNT | -
Brain_NS26Tg: "Alpha-N-Acetylgalactosaminide Alpha-2, 6-Sialyltransferase" | Cytidine monophosphate N-acetylneuraminic acid + Tn Antigen => Hydrogen Ion + Cytidine monophosphate + Sialyl-Tn Antigen | Golgi apparatus | 2.4.99.3 | ST6GALNAC1 | -
Lung_GALNTg: "Galnac Transferase, Golgi Apparatus" | Uridine diphosphate-N-acetylgalactosamine + Protein-Linked Serine Or Threonine Residue (O-Glycosylation Site) => Hydrogen Ion + Uridine 5'-diphosphate + Tn Antigen | Golgi apparatus | - | GALNT8 or GALNT12 or GALNT1 or GALNT9 or GALNT4 or GALNT10 or GALNT13 or GALNT6 or GALNT15 or GALNT5 or GALNT10 or GALNT2 or GALNT7 or GALNT8 or GALNT14 or GALNT11 or GALNT3 | -
Lung_N3Tg: "N-Acetylgalactosamine 3-Beta-Galactosyltransferase, Golgi Apparatus" | Uridine diphosphategalactose + Tn Antigen => Hydrogen Ion + Uridine 5'-diphosphate + T-Antigen (Core 1) | Golgi apparatus | 2.4.1.122 | C1GALT1 | -
Lung_CORE2GTg: "Core 2 Acetylglucosaminyltransferase, Golgi Apparatus" | T-Antigen (Core 1) + Uridine diphosphate-N-acetylglucosamine => Hydrogen Ion + Uridine 5'-diphosphate + Core 2 | Golgi apparatus | 2.4.1.102 | GCNT3 or GCNT1 or GCNT4 | -
Lung_A4GNT2g: "Alpha 1, 4-N-Acetylglucosaminyltransferase, Golgi Apparatus" | Uridine diphosphate-N-acetylglucosamine + Core 2 => Hydrogen Ion + Uridine 5'-diphosphate + "GlcNac-Alpha-1,4-Core 2" | Golgi apparatus | - | A4GNT | -
Lung_NS26Tg: "Alpha-N-Acetylgalactosaminide Alpha-2, 6-Sialyltransferase" | Cytidine monophosphate N-acetylneuraminic acid + Tn Antigen => Hydrogen Ion + Cytidine monophosphate + Sialyl-Tn Antigen | Golgi apparatus | 2.4.99.3 | ST6GALNAC1 | -
Muscle_GALNTg: "Galnac Transferase, Golgi Apparatus" | Uridine diphosphate-N-acetylgalactosamine + Protein-Linked Serine Or Threonine Residue (O-Glycosylation Site) => Hydrogen Ion + Uridine 5'-diphosphate + Tn Antigen | Golgi apparatus | - | GALNT8 or GALNT12 or GALNT1 or GALNT9 or GALNT4 or GALNT10 or GALNT13 or GALNT6 or GALNT15 or GALNT5 or GALNT10 or GALNT2 or GALNT7 or GALNT8 or GALNT14 or GALNT11 or GALNT3 | -
Muscle_N3Tg: "N-Acetylgalactosamine 3-Beta-Galactosyltransferase, Golgi Apparatus" | Uridine diphosphategalactose + Tn Antigen => Hydrogen Ion + Uridine 5'-diphosphate + T-Antigen (Core 1) | Golgi apparatus | 2.4.1.122 | C1GALT1 | -
Muscle_CORE2GTg: "Core 2 Acetylglucosaminyltransferase, Golgi Apparatus" | T-Antigen (Core 1) + Uridine diphosphate-N-acetylglucosamine => Hydrogen Ion + Uridine 5'-diphosphate + Core 2 | Golgi apparatus | 2.4.1.102 | GCNT3 or GCNT1 or GCNT4 | -
Muscle_A4GNT2g: "Alpha 1, 4-N-Acetylglucosaminyltransferase, Golgi Apparatus" | Uridine diphosphate-N-acetylglucosamine + Core 2 => Hydrogen Ion + Uridine 5'-diphosphate + "GlcNac-Alpha-1,4-Core 2" | Golgi apparatus | - | A4GNT | -
Skin_GALNTg: "Galnac Transferase, Golgi Apparatus" | Uridine diphosphate-N-acetylgalactosamine + Protein-Linked Serine Or Threonine Residue (O-Glycosylation Site) => Hydrogen Ion + Uridine 5'-diphosphate + Tn Antigen | Golgi apparatus | - | GALNT8 or GALNT12 or GALNT1 or GALNT9 or GALNT4 or GALNT10 or GALNT13 or GALNT6 or GALNT15 or GALNT5 or GALNT10 or GALNT2 or GALNT7 or GALNT8 or GALNT14 or GALNT11 or GALNT3 | -
Skin_N3Tg: "N-Acetylgalactosamine 3-Beta-Galactosyltransferase, Golgi Apparatus" | Uridine diphosphategalactose + Tn Antigen => Hydrogen Ion + Uridine 5'-diphosphate + T-Antigen (Core 1) | Golgi apparatus | 2.4.1.122 | C1GALT1 | -
Skin_CORE2GTg: "Core 2 Acetylglucosaminyltransferase, Golgi Apparatus" | T-Antigen (Core 1) + Uridine diphosphate-N-acetylglucosamine => Hydrogen Ion + Uridine 5'-diphosphate + Core 2 | Golgi apparatus | 2.4.1.102 | GCNT3 or GCNT1 or GCNT4 | -
Skin_A4GNT2g: "Alpha 1, 4-N-Acetylglucosaminyltransferase, Golgi Apparatus" | Uridine diphosphate-N-acetylglucosamine + Core 2 => Hydrogen Ion + Uridine 5'-diphosphate + "GlcNac-Alpha-1,4-Core 2" | Golgi apparatus | - | A4GNT | -
Skin_NS26Tg: "Alpha-N-Acetylgalactosaminide Alpha-2, 6-Sialyltransferase" | Cytidine monophosphate N-acetylneuraminic acid + Tn Antigen => Hydrogen Ion + Cytidine monophosphate + Sialyl-Tn Antigen | Golgi apparatus | 2.4.99.3 | ST6GALNAC1 | -
Adipocytes_GALNTg: "Galnac Transferase, Golgi Apparatus" | Uridine diphosphate-N-acetylgalactosamine + Protein-Linked Serine Or Threonine Residue (O-Glycosylation Site) => Hydrogen Ion + Uridine 5'-diphosphate + Tn Antigen | Golgi apparatus | - | GALNT8 or GALNT12 or GALNT1 or GALNT9 or GALNT4 or GALNT10 or GALNT13 or GALNT6 or GALNT15 or GALNT5 or GALNT10 or GALNT2 or GALNT7 or GALNT8 or GALNT14 or GALNT11 or GALNT3 | -
Adipocytes_N3Tg: "N-Acetylgalactosamine 3-Beta-Galactosyltransferase, Golgi Apparatus" | Uridine diphosphategalactose + Tn Antigen => Hydrogen Ion + Uridine 5'-diphosphate + T-Antigen (Core 1) | Golgi apparatus | 2.4.1.122 | C1GALT1 | -
Adipocytes_CORE2GTg: "Core 2 Acetylglucosaminyltransferase, Golgi Apparatus" | T-Antigen (Core 1) + Uridine diphosphate-N-acetylglucosamine => Hydrogen Ion + Uridine 5'-diphosphate + Core 2 | Golgi apparatus | 2.4.1.102 | GCNT3 or GCNT1 or GCNT4 | -
Adipocytes_NS26Tg: "Alpha-N-Acetylgalactosaminide Alpha-2, 6-Sialyltransferase" | Cytidine monophosphate N-acetylneuraminic acid + Tn Antigen => Hydrogen Ion + Cytidine monophosphate + Sialyl-Tn Antigen | Golgi apparatus | 2.4.99.3 | ST6GALNAC1 | -
Retina_GALNTg: "Galnac Transferase, Golgi Apparatus" | Uridine diphosphate-N-acetylgalactosamine + Protein-Linked Serine Or Threonine Residue (O-Glycosylation Site) => Hydrogen Ion + Uridine 5'-diphosphate + Tn Antigen | Golgi apparatus | - | GALNT8 or GALNT12 or GALNT1 or GALNT9 or GALNT4 or GALNT10 or GALNT13 or GALNT6 or GALNT15 or GALNT5 or GALNT10 or GALNT2 or GALNT7 or GALNT8 or GALNT14 or GALNT11 or GALNT3 | -
Retina_N3Tg: "N-Acetylgalactosamine 3-Beta-Galactosyltransferase, Golgi Apparatus" | Uridine diphosphategalactose + Tn Antigen => Hydrogen Ion + Uridine 5'-diphosphate + T-Antigen (Core 1) | Golgi apparatus | 2.4.1.122 | C1GALT1 | -
Retina_CORE2GTg: "Core 2 Acetylglucosaminyltransferase, Golgi Apparatus" | T-Antigen (Core 1) + Uridine diphosphate-N-acetylglucosamine => Hydrogen Ion + Uridine 5'-diphosphate + Core 2 | Golgi apparatus | 2.4.1.102 | GCNT3 or GCNT1 or GCNT4 | -
Heart_GALNTg: "Galnac Transferase, Golgi Apparatus" | Uridine diphosphate-N-acetylgalactosamine + Protein-Linked Serine Or Threonine Residue (O-Glycosylation Site) => Hydrogen Ion + Uridine 5'-diphosphate + Tn Antigen | Golgi apparatus | - | GALNT8 or GALNT12 or GALNT1 or GALNT9 or GALNT4 or GALNT10 or GALNT13 or GALNT6 or GALNT15 or GALNT5 or GALNT10 or GALNT2 or GALNT7 or GALNT8 or GALNT14 or GALNT11 or GALNT3 | -
Heart_CORE6GTg: "Core 6 Beta-GlcNac-Transferase A, Golgi Apparatus" | Uridine diphosphate-N-acetylglucosamine + Tn Antigen => Hydrogen Ion + Uridine 5'-diphosphate + Core 6 | Golgi apparatus | - | GCNT1 | -